Organism: Saccharomyces cerevisiae
Category: Metabolite Pathway / Metabolic

Description:
The biosynthesis of cardiolipin (CL) begins in the endoplasmic reticulum. Glycerone phosphate interacts with an NADPH resulting in the release of NADP and glycerol 3-phosphate. Glycerol 3-phosphate reacts with glycerol-3-phosphate O-acyltransferase resulting in the release of 1-acyl-sn-glycerol 3-phosphate (lysophosphatidic acid or LysoPA). The resulting compound reacts with an acyl-CoA via lysophosphatidate acyltransferase, resulting in the release of a phosphatidic acid (PA or 1,2-diacyl-sn-glycerol 3-phosphate). Phosphatidic acid is transported to the mitochondrial outer membrane. Once in, it gets transported into the mitochondrial inner membrane. The phosphatidic acid reacts with cytidine triphosphate through a phosphatidate cytidyltransferase resulting in the release of a CDP-diacylglycerol (CDP-DG). The resulting compound reacts with a glycerol 3-phosphate through a CDP-diacylglycerol-glycerol-3-phosphate 3-phosphatidyltransferase resulting in the release of cytidine monophosphate and phosphatidylglycerophosphate (PGP). PGP reacts with phosphatidylglycerophosphatase GEP4 resulting in the release of phosphatidylglycerol (PG). PG reacts with a CDP-DG through a cardiolipin synthase resulting in the release of CL and cytidine monophosphate. Cardiolipin remodelling begins with the removal of an acyl chain to form 1-monolysocardiolipin (1-MLCL) via the lipase Cld1p. This is followed by the enzyme Taz1p transferring an acyl chain from a phospholipid (e.g. phosphatidylcholine) to reform cardiolipin.

Reactions:
1. Hydrogen Ion + Glycerone phosphate + NADPH => NADP + Glycerol 3-phosphate
2. (2E)-Hexadecenoyl-CoA + Glycerol 3-phosphate => Coenzyme A + 1-palmitoylglycerol 3-phosphate; enzyme: Glycerol-3-phosphate O-acyltransferase (GPT2, SCT1)
3. Palmityl-CoA + 1-palmitoylglycerol 3-phosphate => Coenzyme A + PA(14:1(9Z)/14:1(11Z)); enzyme: oleoyl-CoA: lysophosphatidate acyltransferase (LOA1, ALE1, TGL4, SLC1, TGL5)
4. Transport: PA(14:1(9Z)/14:1(11Z)) [Endoplasmic Reticulum] => PA(14:1(9Z)/14:1(11Z)) [Mitochondrial Outer Membrane]; transporter: ERMES COMPLEX (MMM1, MDM12, MDM10, MDM34)
5. Transport: PA(14:1(9Z)/14:1(11Z)) [Mitochondrial Outer Membrane] => PA(14:1(9Z)/14:1(11Z)) [Inner Membrane]; transporter: Ups1/Mdm35p heterodimer (UPS1, MDM35)
6. Cytidine triphosphate + Hydrogen Ion + PA(14:1(9Z)/14:1(11Z)) => CDP-DG(14:1(9Z)/14:1(11Z)) + Pyrophosphate; enzyme: Phosphatidate cytidylyltransferase (CDS1, TAM41); EC 2.7.7.41
7. CDP-DG(14:1(9Z)/14:1(11Z)) + Glycerol 3-phosphate => Cytidine monophosphate + PGP(16:0/16:0) + Hydrogen Ion; enzyme: CDP-diacylglycerol--glycerol-3-phosphate 3-phosphatidyltransferase (PGS1); EC 2.7.8.5
8. Water + PGP(16:0/16:0) => PG(16:0/16:0) + Phosphate; enzyme: Phosphatidylglycerophosphatase GEP4, mitochondrial (GEP4); EC 3.1.3.27
9. PG(16:0/16:0) + CDP-DG(20:1(13Z)/24:1(11Z)) => Cytidine monophosphate + Hydrogen Ion + CL(14:1(9Z)/14:1(11Z)/20:1(13Z)/24:1(11Z)); enzyme: Cardiolipin synthase (CMP-forming) (CRD1); EC 2.7.8.41
10. CL(14:1(9Z)/14:1(11Z)/20:1(13Z)/24:1(11Z)) => CL(14:1(9Z)/14:1(11Z)/20:1(13Z)/24:1(11Z)) (the change is not specified)
11. CL(14:1(9Z)/14:1(11Z)/20:1(13Z)/24:1(11Z)) => 1-MLCL(0:0/16:0/16:0/16:0); enzyme: lipase Cldp1 (CENPK1137D_3078)
12. 1-MLCL(0:0/16:0/16:0/16:0) => 2-MLCL(16:0/16:0/16:0/0:0)
13. 2-MLCL(16:0/16:0/16:0/0:0) => 2-MLCL(16:0/16:0/16:0/0:0) (the change is not specified)
14. 2-MLCL(16:0/16:0/16:0/0:0) => CL(14:1(9Z)/14:1(11Z)/20:1(13Z)/24:1(11Z)); enzyme: transacylase Taz1p (CENPK1137D_1833)

Proteins:
Glycerol-3-phosphate O-acyltransferase 2 (GPT2, P36148); Glycerol-3-phosphate O-acyltransferase 1 (SCT1, P32784); acyl-CoA:lyso-phospholipid acyltransferase (ALE1, Q08548); Probable 1-acyl-sn-glycerol-3-phosphate acyltransferase (SLC1, P33333); Lipase 4 (TGL4, P36165); Lysophosphatidic acid:oleoyl-CoA acyltransferase 1 (LOA1, Q06508); Lipase 5 (TGL5, Q12043); CDP-diacylglycerol--glycerol-3-phosphate 3-phosphatidyltransferase (PGS1, P25578); Phosphatidate cytidylyltransferase, mitochondrial (TAM41, P53230); Phosphatidylglycerophosphatase GEP4, mitochondrial (GEP4, P38812); Protein UPS1, mitochondrial (UPS1, Q05776); Mitochondrial distribution and morphology protein 34 (MDM34, P53083); Phosphatidate cytidylyltransferase (CDS1, P38221); Mitochondrial distribution and morphology protein 35 (MDM35, O60200); Maintenance of mitochondrial morphology protein 1 (MMM1, P41800); Mitochondrial distribution and morphology protein 10 (MDM10, P18409); Mitochondrial distribution and morphology protein 12 (MDM12, Q92328); Cardiolipin synthase (CMP-forming) (CRD1, Q07560); lipase Cldp1 (CENPK1137D_3078, N1P9W4); transacylase Taz1p (CENPK1137D_1833, N1NWI7)

Metabolites:
(2E)-Hexadecenoyl-CoA; 1-MLCL(0:0/16:0/16:0/16:0); 1-palmitoylglycerol 3-phosphate; 2-MLCL(16:0/16:0/16:0/0:0); CDP-DG(14:1(9Z)/14:1(11Z)); CDP-DG(20:1(13Z)/24:1(11Z)); CL(14:1(9Z)/14:1(11Z)/20:1(13Z)/24:1(11Z)); Coenzyme A; Cytidine monophosphate; Cytidine triphosphate; Glycerol 3-phosphate; Glycerone phosphate; Hydrogen Ion; NADP; NADPH; PA(14:1(9Z)/14:1(11Z)); PG(16:0/16:0); PGP(16:0/16:0); Palmityl-CoA; Phosphate; Pyrophosphate; Water

References:
PMID 8196651, PMID 7961476, PMID 15210723, PMID 7476212, PMID 8789261, PMID 9169874, PMID 11544256, PMID 8196765, PMID 24374639, PMID 7608137, PMID 1332308, PMID 8972579, PMID 8203164

Pathway: Cardiolipin Biosynthesis CL(14:1(9Z)/14:1(11Z)/20:1(13Z)/24:1(11Z)) (SMP0009662, PW010520)